AGORA2 Bacillus cereus F837: Starch and sucrose metabolism
Organism: Bacillus cereus F837
20 reactions and 17 genes.

- 8 H2O + starch, structure 1 (1,6-{7[1,4-Glc], 4[1,4-Glc]}) → 8 D-glucose + starch, structure 2 (1,6-{2[1,4-Glc], [1,4-Glc]}) in the extracellular space. Alpha-Amylase, Extracellular (Strch1 -> Strch2), no gene assigned.
- H2O + starch, structure 2 (1,6-{2[1,4-Glc], [1,4-Glc]}) → D-glucose + Maltose in the extracellular space. Oligo-1, 6-Glucosidase (Strch2 ->Strch3), Extracellular, no gene assigned.
- glycogen, structure 2 (glycogenin-1,6-{7[1,4-Glc], 4[1,4-Glc]}) + 8 H2O → 8 D-glucose + glycogen, structure 4 (glycogenin-1,6-{2[1,4-Glc], [1,4-Glc]}) in the extracellular space. Alpha-Amylase, Extracellular (Glygn2 -> Glygn4), no gene assigned.
- glycogen, structure 4 (glycogenin-1,6-{2[1,4-Glc], [1,4-Glc]}) + H2O → D-glucose + glycogen, structure 5 (glycogenin-2[1,4-Glc]) in the extracellular space. Oligo-1, 6-Glucosidase (Glygn4 -> Glygn5), Extracellular, no gene assigned.
- glycogen, structure 5 (glycogenin-2[1,4-Glc]) + H2O → Tyr-194 of apo-glycogenin protein (primer for glycogen synthesis) + Maltose in the extracellular space. Glucoamylase, Extracellular (Glygn5 -> Malt), no gene assigned.
- Dextrin + 5 H2O → 6 D-glucose in the cytosol. Maltodextrin glucosidase (dextrin) (EC 3.2.1.20), encoded by BCF_RS19565 or WP_011733274.1 or WP_001044736.1.
- 2 Sucrose ⇌ 1F-beta-D-Fructosylsucrose + D-glucose in the cytosol. Sucrose:sucrose 1F-beta-D-fructosyltransferase, encoded by BCF_RS23125 or WP_000658369.1 or BCF_RS03045 or WP_000222897.1.
- ADP alpha-D-glucoside(2-) → ADP + Glycogen + H+ in the cytosol. glycogen synthase (ADPGlc) (EC 2.4.1.21), encoded by BCF_RS24005.
- Glycogen + phosphate → D-Glucose 1-phosphate in the cytosol. glycogen phosphorylase, encoded by BCF_RS24000 or WP_000494083.1.
- 3-Phospho-D-glyceroyl phosphate + D-Glucose 1-phosphate → 3-Phospho-D-glycerate + Alpha-D-Glucose 1,6-bisphosphate in the cytosol. 3 phospho D glyceroyl phosphate alpha D glucose 1 phosphate 6 phosphotransferase, encoded by BCF_RS22645.
- 2 D-Glucose 1-phosphate + H+ → Alpha-D-Glucose 1,6-bisphosphate + D-glucose in the cytosol. D Glucose 1 phosphate D glucose 1 phosphate 6 phosphotransferase irreversible, encoded by WP_001227476.1.
- H2O + Isomaltose, Brachiose → 2 D-glucose in the cytosol. Isomaltose 6-alpha-D-glucanohydrolase (EC 3.2.1.10), encoded by BCF_RS19565 or WP_001044736.1 or WP_011733274.1.
- H2O + maltoheptaose → D-glucose + Maltohexaose in the cytosol. Maltodextrin glucosidase (maltoheptaose) (EC 3.2.1.1), encoded by BCF_RS19565 or WP_011733274.1 or WP_001044736.1.
- H2O + Maltohexaose → D-glucose + maltopentaose in the cytosol. Maltodextrin glucosidase (maltohexaose) (EC 3.2.1.1), encoded by WP_011733274.1 or WP_001044736.1 or BCF_RS19565.
- H2O + maltopentaose → D-glucose + Maltotetraose in the cytosol. Maltodextrin glucosidase (maltopentaose) (EC 3.2.1.1), encoded by WP_001044736.1 or WP_011733274.1 or BCF_RS19565.
- H2O + Maltotetraose → D-glucose + maltotriose in the cytosol. Maltodextrin glucosidase (maltotetraose) (EC 3.2.1.1), encoded by WP_001044736.1 or WP_011733274.1 or BCF_RS19565.
- H2O + maltotriose → D-glucose + Maltose in the cytosol. Maltodextrin Glucosidase (Maltotriose) (EC 3.2.1.20), encoded by WP_001044736.1 or WP_011733274.1 or BCF_RS19565.
- H2O + Maltose → 2 D-glucose in the cytosol. Alpha-Glucosidase (EC 3.2.1.20), encoded by (BCF_RS19565 or WP_011733274.1 or WP_001044736.1) or BCF_RS02125.
- Acetyl-CoA + Maltose ⇌ Acetyl-maltose + CoA in the cytosol. maltose O-acetyltransferase (EC 2.3.1.79), encoded by (BCF_RS16330 or WP_000845604.1) or BCF_RS12585.
- H2O + alpha,alpha-Trehalose 6-phosphate → D-Glucose 6-phosphate + D-glucose in the cytosol. trehalose-6-phosphate hydrolase (EC 3.2.1.93), encoded by BCF_RS03205.

Genes: BCF_RS19565, WP_011733274.1, WP_001044736.1, BCF_RS22645, WP_001227476.1, BCF_RS24000, WP_000494083.1, BCF_RS24005, BCF_RS02125, BCF_RS16330, WP_000845604.1, BCF_RS12585, BCF_RS23125, WP_000658369.1, BCF_RS03045, WP_000222897.1, BCF_RS03205